# Carbon metabolism - Mycobacterium canettii CIPT 140060008
KEGG pathway mcq01200
Organism: Mycobacterium canettii CIPT 140060008 (Prokaryotes > Bacteria > Actinomycetota > Mycobacterium)
The steps and any description are KEGG's general ones. This genome's genes are matched to them by orthology.
Class: Pathway map

Carbon metabolism is the most basic aspect of life. This map presents an overall view of central carbon metabolism, where the number of carbons is shown for each compound denoted by a circle, excluding a cofactor (CoA, CoM, THF, or THMPT) that is replaced by an asterisk. The map contains carbon utilization pathways of glycolysis (map00010), pentose phosphate pathway (map00030), and citrate cycle (map00020), and six known carbon fixation pathways (map00710 and map00720) as well as some pathways of methane metabolism (map00680). The six carbon fixation pathways are: (1) reductive pentose phosphate cycle (Calvin cycle) in plants and cyanobacteria that perform oxygenic photosynthesis, (2) reductive citrate cycle in photosynthetic green sulfur bacteria and some chemolithoautotrophs, (3) 3-hydroxypropionate bi-cycle in photosynthetic green nonsulfur bacteria, two variants of 4-hydroxybutyrate pathways in Crenarchaeota called (4) hydroxypropionate-hydroxybutyrate cycle and (5) dicarboxylate-hydroxybutyrate cycle, and (6) reductive acetyl-CoA pathway in methanogenic bacteria.

Pentose phosphate pathway (Pentose phosphate cycle) (module M00004, complete in this genome)
Step 1: beta-D-Glucose 6-phosphate => D-Glucono-1,5-lactone 6-phosphate. beta-D-Glucose 6-phosphate + NADP+ <=> D-Glucono-1,5-lactone 6-phosphate + NADPH + H+ (R02736, EC 1.1.1.363, 1.1.1.49). Catalysed by glucose-6-phosphate 1-dehydrogenase: zwf (BN44_11247), zwf (BN44_11626). Alternatively: beta-D-Glucose 6-phosphate + NAD+ <=> D-Glucono-1,5-lactone 6-phosphate + NADH + H+ (R10907, EC 1.1.1.363). Catalysed by glucose-6-phosphate 1-dehydrogenase: zwf.
Step 2: D-Glucono-1,5-lactone 6-phosphate => 6-Phospho-D-gluconate. D-Glucono-1,5-lactone 6-phosphate + H2O <=> 6-Phospho-D-gluconate (R02035, EC 3.1.1.31). Catalysed by 6-phosphogluconolactonase: devB (BN44_11624).
Step 3: 6-Phospho-D-gluconate => D-Ribulose 5-phosphate. 6-Phospho-D-gluconate + NADP+ <=> D-Ribulose 5-phosphate + CO2 + NADPH + H+ (R01528, EC 1.1.1.44). Catalysed by 6-phosphogluconate dehydrogenase: gnd (BN44_11248), gnd (BN44_40105). Alternatively: 6-Phospho-D-gluconate + NAD+ <=> D-Ribulose 5-phosphate + CO2 + NADH + H+ (R10221, EC 1.1.1.343). Catalysed by 6-phosphogluconate dehydrogenase: gnd.
Step 4: D-Ribulose 5-phosphate <=> D-Xylulose 5-phosphate (R01529, EC 5.1.3.1). Catalysed by ribulose-phosphate 3-epimerase: rpe (BN44_11584).
Step 5: From the product of step 3: D-Ribulose 5-phosphate <=> D-Ribose 5-phosphate. D-Ribose 5-phosphate <=> D-Ribulose 5-phosphate (R01056, EC 5.3.1.6). Catalysed by ribose 5-phosphate isomerase B: rpiB (BN44_50449).
Step 6: D-Ribose 5-phosphate + D-Xylulose 5-phosphate <=> Sedoheptulose 7-phosphate + D-Glyceraldehyde 3-phosphate. Sedoheptulose 7-phosphate + D-Glyceraldehyde 3-phosphate <=> D-Ribose 5-phosphate + D-Xylulose 5-phosphate (R01641, EC 2.2.1.1). Catalysed by transketolase: tkt (BN44_11628).
Step 7: Sedoheptulose 7-phosphate + D-Glyceraldehyde 3-phosphate <=> D-Erythrose 4-phosphate + D-Fructose 6-phosphate (R08575, EC 2.2.1.2). Catalysed by transaldolase: tal (BN44_11627).
Step 8: D-Erythrose 4-phosphate + D-Xylulose 5-phosphate <=> D-Fructose 6-phosphate + D-Glyceraldehyde 3-phosphate. D-Fructose 6-phosphate + D-Glyceraldehyde 3-phosphate <=> D-Erythrose 4-phosphate + D-Xylulose 5-phosphate (R01067, EC 2.2.1.1). Catalysed by transketolase: tkt.
Step 9: D-Fructose 6-phosphate <=> alpha-D-Glucose 6-phosphate. alpha-D-Glucose 6-phosphate <=> D-Fructose 6-phosphate (R13199, EC 5.3.1.9). Catalysed by glucose-6-phosphate isomerase: pgi (BN44_11044).
Step 10: alpha-D-Glucose 6-phosphate <=> beta-D-Glucose 6-phosphate (R02739, EC 5.3.1.9). Catalysed by glucose-6-phosphate isomerase: pgi.

Glycolysis (Embden-Meyerhof pathway), glucose => pyruvate (module M00001, complete in this genome)
Step 1: alpha-D-Glucose => alpha-D-Glucose 6-phosphate. ATP + alpha-D-Glucose <=> ADP + alpha-D-Glucose 6-phosphate (R01786, EC 2.7.1.2). Catalysed by glucokinase: BN44_10712. Alternatively: Polyphosphate + alpha-D-Glucose <=> Polyphosphate + alpha-D-Glucose 6-phosphate (R02189, EC 2.7.1.63). Catalysed by polyphosphate glucokinase: ppgK (BN44_60155).
Step 2: alpha-D-Glucose 6-phosphate <=> D-Fructose 6-phosphate. Reaction R13199 (pgi), as in step 9 of module M00004.
Step 3: D-Fructose 6-phosphate => D-Fructose 1,6-bisphosphate. ATP + D-Fructose 6-phosphate <=> ADP + D-Fructose 1,6-bisphosphate (R00756, EC 2.7.1.11). Catalysed by 6-phosphofructokinase 2: pfkB (BN44_40319); ATP-dependent phosphofructokinase / diphosphate-dependent phosphofructokinase: pfkA (BN44_60498).
Step 4: D-Fructose 1,6-bisphosphate <=> Glycerone phosphate + D-Glyceraldehyde 3-phosphate (R01068, EC 4.1.2.13). Catalysed by fructose-bisphosphate aldolase, class II: fba (BN44_10404).
Step 5: Glycerone phosphate <=> D-Glyceraldehyde 3-phosphate. D-Glyceraldehyde 3-phosphate <=> Glycerone phosphate (R01015, EC 5.3.1.1). Catalysed by triosephosphate isomerase (TIM): tpi (BN44_11614).
Step 6: D-Glyceraldehyde 3-phosphate <=> 3-Phospho-D-glyceroyl phosphate. D-Glyceraldehyde 3-phosphate + Orthophosphate + NAD+ <=> 3-Phospho-D-glyceroyl phosphate + NADH + H+ (R01061, EC 1.2.1.12). Catalysed by glyceraldehyde 3-phosphate dehydrogenase (phosphorylating): gap (BN44_11612).
Step 7: 3-Phospho-D-glyceroyl phosphate <=> 3-Phospho-D-glycerate. ATP + 3-Phospho-D-glycerate <=> ADP + 3-Phospho-D-glyceroyl phosphate (R01512, EC 2.7.2.3). Catalysed by phosphoglycerate kinase: pgk (BN44_11613).
Step 8: 3-Phospho-D-glycerate <=> 2-Phospho-D-glycerate. 2-Phospho-D-glycerate <=> 3-Phospho-D-glycerate (R01518, EC 5.4.2.11). Catalysed by 2,3-bisphosphoglycerate-dependent phosphoglycerate mutase: gpm (BN44_10542).
Step 9: 2-Phospho-D-glycerate <=> Phosphoenolpyruvate. 2-Phospho-D-glycerate <=> Phosphoenolpyruvate + H2O (R00658, EC 4.2.1.11). Catalysed by enolase 1/2/3: eno (BN44_11138).
Step 10: Phosphoenolpyruvate => Pyruvate. ATP + Pyruvate <=> ADP + Phosphoenolpyruvate (R00200, EC 2.7.1.40). Catalysed by pyruvate kinase: pykA (BN44_20174).

Citrate cycle (TCA cycle, Krebs cycle) (module M00009, complete in this genome)
Step 1: Acetyl-CoA + Oxaloacetate <=> Citrate. Citrate + CoA <=> Acetyl-CoA + H2O + Oxaloacetate (R00351, EC 2.3.3.1, 2.3.3.5). Catalysed by citrate synthase: citA (BN44_10972), gltA (BN44_10979); 2-methylcitrate synthase: gltA (BN44_11259).
Step 2: Citrate => Isocitrate. Citrate <=> cis-Aconitate + H2O (R01325, EC 4.2.1.3). Catalysed by aconitate hydratase A / 2-methylisocitrate dehydratase: acnA (BN44_20030). Then: Isocitrate <=> cis-Aconitate + H2O (R01900, EC 4.2.1.3). Catalysed by aconitate hydratase A / 2-methylisocitrate dehydratase: acnA. Alternatively: Citrate <=> Isocitrate (R01324, EC 4.2.1.3). Catalysed by aconitate hydratase A / 2-methylisocitrate dehydratase: acnA.
Step 3: Isocitrate => 2-Oxoglutarate. Isocitrate + NADP+ <=> Oxalosuccinate + NADPH + H+ (R01899, EC 1.1.1.42). Catalysed by isocitrate dehydrogenase: icd (BN44_10083), icd (BN44_70139). Then: Oxalosuccinate <=> 2-Oxoglutarate + CO2 (R00268, EC 1.1.1.42). Catalysed by isocitrate dehydrogenase: icd. Alternatively: Isocitrate + NADP+ <=> 2-Oxoglutarate + CO2 + NADPH + H+ (R00267, EC 1.1.1.42). Catalysed by isocitrate dehydrogenase: icd.
Step 4: 2-Oxoglutarate + Enzyme N6-(lipoyl)lysine => [Dihydrolipoyllysine-residue succinyltransferase] S-succinyldihydrolipoyllysine. 2-Oxoglutarate + Thiamin diphosphate <=> 3-Carboxy-1-hydroxypropyl-ThPP + CO2 (R00621, EC 1.2.4.2). Catalysed by multifunctional 2-oxoglutarate metabolism enzyme: kgd (BN44_11395). Then: 3-Carboxy-1-hydroxypropyl-ThPP + Enzyme N6-(lipoyl)lysine <=> [Dihydrolipoyllysine-residue succinyltransferase] S-succinyldihydrolipoyllysine + Thiamin diphosphate (R03316, EC 1.2.4.2). Catalysed by multifunctional 2-oxoglutarate metabolism enzyme: kgd. Alternatively: 2-Oxoglutarate + Enzyme N6-(lipoyl)lysine <=> [Dihydrolipoyllysine-residue succinyltransferase] S-succinyldihydrolipoyllysine + CO2 (R01700, EC 1.2.4.2). Catalysed by multifunctional 2-oxoglutarate metabolism enzyme: kgd.
Step 5: [Dihydrolipoyllysine-residue succinyltransferase] S-succinyldihydrolipoyllysine => Succinyl-CoA + Enzyme N6-(dihydrolipoyl)lysine. Succinyl-CoA + Enzyme N6-(dihydrolipoyl)lysine <=> CoA + [Dihydrolipoyllysine-residue succinyltransferase] S-succinyldihydrolipoyllysine (R02570, EC 2.3.1.61). Catalysed by multifunctional 2-oxoglutarate metabolism enzyme: kgd.
Step 6: Enzyme N6-(dihydrolipoyl)lysine => Enzyme N6-(lipoyl)lysine. Enzyme N6-(dihydrolipoyl)lysine + NAD+ <=> Enzyme N6-(lipoyl)lysine + NADH + H+ (R07618, EC 1.8.1.4). Catalysed by dihydrolipoyl dehydrogenase: lpd (BN44_10512).
- Alternative to steps 4-5: 2-Oxoglutarate <=> Succinyl-CoA. 2 Reduced ferredoxin + Succinyl-CoA + CO2 + 2 H+ <=> 2 Oxidized ferredoxin + 2-Oxoglutarate + CoA (R01197, EC 1.2.7.11, 1.2.7.3). Catalysed by 2-oxoglutarate/2-oxoacid ferredoxin oxidoreductase subunit alpha: BN44_50438; 2-oxoglutarate/2-oxoacid ferredoxin oxidoreductase subunit beta: BN44_50437.
Step 7: Succinyl-CoA <=> Succinate. ATP + Succinate + CoA <=> ADP + Orthophosphate + Succinyl-CoA (R00405, EC 6.2.1.5). Catalysed by succinyl-CoA synthetase alpha subunit: sucD (BN44_11052); succinyl-CoA synthetase beta subunit: sucC (BN44_11051).
Step 8: Succinate <=> Fumarate. Quinone + Succinate <=> Hydroquinone + Fumarate (R02164, EC 1.3.5.1). Catalysed by succinate dehydrogenase flavoprotein subunit: BN44_10285, sdhA (BN44_70114); succinate dehydrogenase iron-sulfur subunit: BN44_10284, sdhB (BN44_70115); succinate dehydrogenase cytochrome b subunit: sdhC (BN44_70112); succinate dehydrogenase membrane anchor subunit: sdhD (BN44_70113); succinate dehydrogenase flavoprotein subunit: frdA (BN44_20116); succinate dehydrogenase iron-sulfur subunit: frdB (BN44_20117); succinate dehydrogenase subunit C: frdC (BN44_20118); succinate dehydrogenase subunit D: frdD (BN44_20119).
Step 9: Fumarate <=> (S)-Malate. (S)-Malate <=> Fumarate + H2O (R01082, EC 4.2.1.2). Catalysed by fumarate hydratase, class II: fum (BN44_11222).
Step 10: (S)-Malate => Oxaloacetate. (S)-Malate + NAD+ <=> Oxaloacetate + NADH + H+ (R00342, EC 1.1.1.37). Catalysed by malate dehydrogenase: mdh (BN44_11386). Alternatively: (S)-Malate + Quinone <=> Oxaloacetate + Hydroquinone (R00361, EC 1.1.5.4). Catalysed by malate dehydrogenase (quinone): mqo (BN44_60319).

Methylcitrate cycle (module M00982, complete in this genome)
Step 1: Oxaloacetate + Propanoyl-CoA <=> 2-Methylcitrate. 2-Methylcitrate + CoA <=> Propanoyl-CoA + Oxaloacetate + H2O (R00931, EC 2.3.3.5). Catalysed by 2-methylcitrate synthase: gltA.
Step 2: 2-Methylcitrate => 2-Methyl-trans-aconitate. Reaction R11263. No gene is listed for this step.
Step 3: 2-Methyl-trans-aconitate => (Z)-But-2-ene-1,2,3-tricarboxylate. Reaction R11264. No gene is listed for this step.
- Alternative to steps 2-3: 2-Methylcitrate => (Z)-But-2-ene-1,2,3-tricarboxylate. 2-Methylcitrate <=> (Z)-But-2-ene-1,2,3-tricarboxylate + H2O (R04424, EC 4.2.1.79). Catalysed by 2-methylcitrate dehydratase: BN44_11258.
Step 4: (Z)-But-2-ene-1,2,3-tricarboxylate <=> (2S,3R)-3-Hydroxybutane-1,2,3-tricarboxylate. (2S,3R)-3-Hydroxybutane-1,2,3-tricarboxylate <=> (Z)-But-2-ene-1,2,3-tricarboxylate + H2O (R04425, EC 4.2.1.99). Catalysed by aconitate hydratase A / 2-methylisocitrate dehydratase: acnA.
Step 5: (2S,3R)-3-Hydroxybutane-1,2,3-tricarboxylate <=> Succinate. (2S,3R)-3-Hydroxybutane-1,2,3-tricarboxylate <=> Pyruvate + Succinate (R00409, EC 4.1.3.30). Catalysed by isocitrate/methylisocitrate lyase: icl (BN44_10517), aceA (BN44_40186).
Step 6: Succinate <=> Fumarate. Reaction R02164 (BN44_10285, sdhA, BN44_10284, sdhB, sdhC, sdhD, frdA, frdB, frdC, frdD), as in step 8 of module M00009.
Step 7: Fumarate <=> (S)-Malate. Reaction R01082 (fum), as in step 9 of module M00009.
Step 8: (S)-Malate => Oxaloacetate. Reaction R00342 (mdh), as in step 10 of module M00009. Alternatively: Reaction R00361 (mqo), as in step 10 of module M00009.

Glyoxylate cycle (module M00012, complete in this genome)
Step 1: Acetyl-CoA + Oxaloacetate <=> Citrate. Reaction R00351 (citA, gltA), as in step 1 of module M00009.
Step 2: Citrate => cis-Aconitate. Reaction R01325 (acnA), as in step 2 of module M00009.
Step 3: cis-Aconitate => Isocitrate. Reaction R01900 (acnA), as in step 2 of module M00009.
Step 4: Isocitrate => Glyoxylate. Isocitrate <=> Succinate + Glyoxylate (R00479, EC 4.1.3.1). Catalysed by isocitrate/methylisocitrate lyase: icl, aceA.
Step 5: Acetyl-CoA + Glyoxylate <=> (S)-Malate. (S)-Malate + CoA <=> Acetyl-CoA + H2O + Glyoxylate (R00472, EC 2.3.3.9). Catalysed by malate synthase: glcB (BN44_40097).
Step 6: (S)-Malate <=> Oxaloacetate. Reaction R00342 (mdh), as in step 10 of module M00009.

Glycine cleavage system (module M00621, complete in this genome)
Step 1: Glycine + Lipoylprotein <=> [Protein]-S8-aminomethyldihydrolipoyllysine + CO2 (R03425, EC 1.4.4.2). Catalysed by glycine cleavage system P protein (glycine dehydrogenase): gcvP (BN44_40092).
Step 2: [Protein]-S8-aminomethyldihydrolipoyllysine + Tetrahydrofolate <=> Dihydrolipoylprotein + 5,10-Methylenetetrahydrofolate + Ammonia (R04125, EC 2.1.2.10). Catalysed by glycine cleavage system T protein (aminomethyltransferase): gcvT (BN44_50148).
Step 3: Dihydrolipoylprotein => Lipoylprotein. Dihydrolipoylprotein + NAD+ <=> Lipoylprotein + NADH + H+ (R03815, EC 1.8.1.4). Catalysed by dihydrolipoyl dehydrogenase: lpd.
Step 4: From the substrate of step 2: Glycine + Tetrahydrofolate => Ammonia + 5,10-Methylenetetrahydrofolate. Glycine + Tetrahydrofolate + NAD+ <=> 5,10-Methylenetetrahydrofolate + Ammonia + CO2 + NADH + H+ (R01221, EC 1.4.1.27). Catalysed by glycine cleavage system P protein (glycine dehydrogenase): gcvP; dihydrolipoyl dehydrogenase: lpd; glycine cleavage system T protein (aminomethyltransferase): gcvT; glycine cleavage system H protein: gcvH (BN44_40086).

Serine biosynthesis, glycerate-3P => serine (module M00020, complete in this genome)
Step 1: 3-Phospho-D-glycerate => 3-Phosphonooxypyruvate. 3-Phospho-D-glycerate + NAD+ <=> 3-Phosphonooxypyruvate + NADH + H+ (R01513, EC 1.1.1.95). Catalysed by D-3-phosphoglycerate dehydrogenase / 2-oxoglutarate reductase: serA (BN44_10806), serA (BN44_60480).
Step 2: 3-Phosphonooxypyruvate => O-Phospho-L-serine. O-Phospho-L-serine + 2-Oxoglutarate <=> 3-Phosphonooxypyruvate + L-Glutamate (R04173, EC 2.6.1.52). Catalysed by phosphoserine aminotransferase: serC (BN44_10965).
Step 3: O-Phospho-L-serine => L-Serine. O-Phospho-L-serine + H2O <=> L-Serine + Orthophosphate (R00582, EC 3.1.3.3). Catalysed by phosphoserine phosphatase: serB (BN44_60538).

Propanoyl-CoA metabolism, propanoyl-CoA => succinyl-CoA (module M00741, complete in this genome)
Step 1: Propanoyl-CoA => (S)-Methylmalonyl-CoA. ATP + Propanoyl-CoA + HCO3- <=> ADP + Orthophosphate + (S)-Methylmalonyl-CoA (R01859, EC 6.4.1.3). Catalysed by acetyl-CoA/propionyl-CoA/long-chain acyl-CoA carboxylase, biotin carboxylase, biotin carboxyl carrier protein: accA (BN44_70076); acetyl-CoA/propionyl-CoA carboxylase carboxyl transferase subunit: accD (BN44_50190); propionyl-CoA/long-chain acyl-CoA carboxylase carboxyl transferase subunit: accD (BN44_70071); acyl-CoA carboxylase epsilon subunit: BN44_70072.
Step 2: (S)-Methylmalonyl-CoA => (R)-Methylmalonyl-CoA. (R)-Methylmalonyl-CoA <=> (S)-Methylmalonyl-CoA (R02765, EC 5.1.99.1). Catalysed by methylmalonyl-CoA/ethylmalonyl-CoA epimerase: BN44_11487.
Step 3: (R)-Methylmalonyl-CoA <=> Succinyl-CoA (R00833, EC 5.4.99.2). Catalysed by methylmalonyl-CoA mutase: mutA (BN44_20050), mutB (BN44_20051).

Cysteine biosynthesis, serine => cysteine (module M00021, complete in this genome)
Step 1: L-Serine => O-Acetyl-L-serine. L-Serine + Acetyl-CoA <=> O-Acetyl-L-serine + CoA (R00586, EC 2.3.1.30). Catalysed by serine O-acetyltransferase: cysE (BN44_50297).
Step 2: O-Acetyl-L-serine + Hydrogen sulfide => L-Cysteine. O-Acetyl-L-serine + Hydrogen sulfide <=> L-Cysteine + Acetate (R00897, EC 2.5.1.47). Catalysed by cysteine synthase: cysK (BN44_50296).

Phosphate acetyltransferase-acetate kinase pathway, acetyl-CoA => acetate (module M00579, complete in this genome)
Step 1: Acetyl-CoA <=> Acetyl phosphate. Acetyl-CoA + Orthophosphate <=> CoA + Acetyl phosphate (R00230, EC 2.3.1.8). Catalysed by phosphate acetyltransferase: pta (BN44_10449).
Step 2: Acetyl phosphate <=> Acetate. ATP + Acetate <=> ADP + Acetyl phosphate (R00315, EC 2.7.2.1). Catalysed by acetate kinase: ackA (BN44_10450).

Reductive pentose phosphate cycle (Calvin cycle) (module M00165, partly present)
Step 1: CO2 + D-Ribulose 1,5-bisphosphate => 3-Phospho-D-glycerate. Reaction R00024. No gene is listed for this step.
Step 2: 3-Phospho-D-glycerate <=> 3-Phospho-D-glyceroyl phosphate. Reaction R01512 (pgk), as in step 7 of module M00001.
Step 3: 3-Phospho-D-glyceroyl phosphate <=> D-Glyceraldehyde 3-phosphate. Reaction R01061 (gap), as in step 6 of module M00001.
Step 4: D-Glyceraldehyde 3-phosphate <=> Glycerone phosphate. Reaction R01015 (tpi), as in step 5 of module M00001.
Step 5: D-Glyceraldehyde 3-phosphate + Glycerone phosphate <=> D-Fructose 1,6-bisphosphate. Reaction R01068 (fba), as in step 4 of module M00001.
Step 6: D-Fructose 1,6-bisphosphate => D-Fructose 6-phosphate. D-Fructose 1,6-bisphosphate + H2O <=> D-Fructose 6-phosphate + Orthophosphate (R00762, EC 3.1.3.11). Catalysed by fructose-1,6-bisphosphatase II: BN44_11223.
Step 7: D-Fructose 6-phosphate + D-Glyceraldehyde 3-phosphate <=> D-Erythrose 4-phosphate + D-Xylulose 5-phosphate. Reaction R01067 (tkt), as in step 8 of module M00004.
Step 8: D-Erythrose 4-phosphate + Glycerone phosphate => Sedoheptulose 1,7-bisphosphate. Sedoheptulose 1,7-bisphosphate <=> Glycerone phosphate + D-Erythrose 4-phosphate (R01829, EC 4.1.2.13). Catalysed by fructose-bisphosphate aldolase, class II: fba.
Step 9: From the product of step 7: D-Erythrose 4-phosphate + D-Fructose 6-phosphate <=> Sedoheptulose 7-phosphate + D-Glyceraldehyde 3-phosphate. Reaction R08575 (tal), as in step 7 of module M00004.
Step 10: From the product of step 8: Sedoheptulose 1,7-bisphosphate => Sedoheptulose 7-phosphate. Reaction R01845. No gene is listed for this step.
Step 11: Sedoheptulose 7-phosphate + D-Glyceraldehyde 3-phosphate <=> D-Ribose 5-phosphate + D-Xylulose 5-phosphate. Reaction R01641 (tkt), as in step 6 of module M00004.
Step 12: D-Ribose 5-phosphate <=> D-Ribulose 5-phosphate. Reaction R01056 (rpiB), as in step 5 of module M00004.
Step 13: From the product of step 11: D-Xylulose 5-phosphate <=> D-Ribulose 5-phosphate. Reaction R01529 (rpe), as in step 4 of module M00004.
Step 14: D-Ribulose 5-phosphate => D-Ribulose 1,5-bisphosphate. Reaction R01523. No gene is listed for this step.

Reductive citrate cycle (Arnon-Buchanan cycle) (module M00173, partly present)
Step 1: Acetyl-CoA <=> Pyruvate. 2 Reduced ferredoxin + Acetyl-CoA + CO2 + 2 H+ <=> 2 Oxidized ferredoxin + Pyruvate + CoA (R01196, EC 1.2.7.11). Catalysed by 2-oxoglutarate/2-oxoacid ferredoxin oxidoreductase subunit alpha: BN44_50438; 2-oxoglutarate/2-oxoacid ferredoxin oxidoreductase subunit beta: BN44_50437.
Step 2: Pyruvate => Phosphoenolpyruvate. ATP + Pyruvate + Orthophosphate <=> AMP + Phosphoenolpyruvate + Diphosphate (R00206, EC 2.7.9.1). Catalysed by pyruvate, orthophosphate dikinase: ppdK (BN44_11254).
Step 3: Phosphoenolpyruvate => Oxaloacetate. Reaction R00345. No gene is listed for this step.
- Alternative to steps 2-3: Pyruvate => Oxaloacetate. ATP + Pyruvate + HCO3- <=> ADP + Orthophosphate + Oxaloacetate (R00344, EC 6.4.1.1). Catalysed by pyruvate carboxylase: pca (BN44_60448).
Step 4: Oxaloacetate <=> (S)-Malate. Reaction R00342 (mdh), as in step 10 of module M00009.
Step 5: (S)-Malate <=> Fumarate. Reaction R01082 (fum), as in step 9 of module M00009.
Step 6: Fumarate <=> Succinate. Reaction R02164 (BN44_10285, sdhA, BN44_10284, sdhB, sdhC, sdhD, frdA, frdB, frdC, frdD), as in step 8 of module M00009.
Step 7: Succinate <=> Succinyl-CoA. Reaction R00405 (sucD, sucC), as in step 7 of module M00009.
Step 8: Succinyl-CoA <=> 2-Oxoglutarate. Reaction R01197 (BN44_50438, BN44_50437), as in the alternative to steps 4-5 of module M00009.
Step 9: 2-Oxoglutarate <=> Isocitrate. Reaction R00267 (icd), as in step 3 of module M00009.
Step 10: Isocitrate => cis-Aconitate. Reaction R01900 (acnA), as in step 2 of module M00009.
Step 11: cis-Aconitate => Citrate. Reaction R01325 (acnA), as in step 2 of module M00009.
Step 12: Citrate => (3S)-Citryl-CoA. Reaction R01322. No gene is listed for this step.
Step 13: (3S)-Citryl-CoA => Oxaloacetate + Acetyl-CoA. Reaction R00354. No gene is listed for this step.

Further reactions
- Acetyl-CoA => Malonyl-CoA. ATP + Acetyl-CoA + HCO3- <=> ADP + Orthophosphate + Malonyl-CoA (R00742, EC 6.4.1.2). Catalysed by acetyl-CoA carboxylase biotin carboxyl carrier protein: TB7 (BN44_60741); acetyl-CoA/propionyl-CoA/long-chain acyl-CoA carboxylase, biotin carboxylase, biotin carboxyl carrier protein: accA; acetyl-CoA/propionyl-CoA carboxylase carboxyl transferase subunit: accD.
- 3-Hydroxypropionyl-CoA => Propenoyl-CoA. 3-Hydroxypropionyl-CoA <=> Propenoyl-CoA + H2O (R03045, EC 4.2.1.17). Catalysed by 3-hydroxyacyl-CoA dehydrogenase / enoyl-CoA hydratase / 3-hydroxybutyryl-CoA epimerase: fadB (BN44_10941).
- Crotonoyl-CoA <=> (S)-3-Hydroxybutanoyl-CoA. (S)-3-Hydroxybutanoyl-CoA <=> Crotonoyl-CoA + H2O (R03026, EC 4.2.1.17). Catalysed by 3-hydroxyacyl-CoA dehydrogenase / enoyl-CoA hydratase / 3-hydroxybutyryl-CoA epimerase: fadB.
- (S)-3-Hydroxybutanoyl-CoA <=> Acetoacetyl-CoA. (S)-3-Hydroxybutanoyl-CoA + NAD+ <=> Acetoacetyl-CoA + NADH + H+ (R01975, EC 1.1.1.35). Catalysed by 3-hydroxyacyl-CoA dehydrogenase / enoyl-CoA hydratase / 3-hydroxybutyryl-CoA epimerase: fadB.
- Acetoacetyl-CoA <=> Acetyl-CoA. 2 Acetyl-CoA <=> CoA + Acetoacetyl-CoA (R00238, EC 2.3.1.16, 2.3.1.9). Catalysed by acetyl-CoA C-acetyltransferase: fadA (BN44_10280), fadA (BN44_10940), BN44_11000, ltp (BN44_110011), fadA (BN44_110038), fadA (BN44_110048), fadA (BN44_11190), fadA (BN44_11488), BN44_40130.
- (2S)-Ethylmalonyl-CoA <=> (2R)-Ethylmalonyl-CoA (R09979, EC 5.1.99.1). Catalysed by methylmalonyl-CoA/ethylmalonyl-CoA epimerase: BN44_11487.
- Glycine => L-Serine. 5,10-Methylenetetrahydrofolate + Glycine + H2O <=> Tetrahydrofolate + L-Serine (R00945, EC 2.1.2.1). Catalysed by glycine hydroxymethyltransferase: glyA (BN44_10087), glyA (BN44_11217).
- (S)-Malate <=> Pyruvate. (S)-Malate + NAD+ <=> Pyruvate + CO2 + NADH + H+ (R00214, EC 1.1.1.38). Catalysed by malate dehydrogenase (oxaloacetate-decarboxylating): mez (BN44_50292).
- Acetate => Acetyl-CoA. ATP + Acetate + CoA <=> AMP + Diphosphate + Acetyl-CoA (R00235, EC 6.2.1.1). Catalysed by acetyl-CoA synthetase: acs (BN44_120063).
- 10-Formyltetrahydrofolate => 5,10-Methenyltetrahydrofolate. 5,10-Methenyltetrahydrofolate + H2O <=> 10-Formyltetrahydrofolate + H+ (R01655, EC 3.5.4.9). Catalysed by methylenetetrahydrofolate dehydrogenase (NADP+) / methenyltetrahydrofolate cyclohydrolase: folD (BN44_80015).
- 5,10-Methenyltetrahydrofolate => 5,10-Methylenetetrahydrofolate. 5,10-Methylenetetrahydrofolate + NADP+ <=> 5,10-Methenyltetrahydrofolate + NADPH (R01220, EC 1.5.1.5). Catalysed by methylenetetrahydrofolate dehydrogenase (NADP+) / methenyltetrahydrofolate cyclohydrolase: folD.
- 3-Oxopropanoate => Acetyl-CoA. 3-Oxopropanoate + CoA + NAD+ <=> Acetyl-CoA + CO2 + NADH + H+ (R00705, EC 1.2.1.18, 1.2.1.27). Catalysed by malonate-semialdehyde dehydrogenase (acetylating) / methylmalonate-semialdehyde dehydrogenase: mmsA (BN44_10823).
- 3-Oxopropanoate => Acetyl-CoA. 3-Oxopropanoate + CoA + NADP+ <=> Acetyl-CoA + CO2 + NADPH + H+ (R00706, EC 1.2.1.18). Catalysed by malonate-semialdehyde dehydrogenase (acetylating) / methylmalonate-semialdehyde dehydrogenase: mmsA.
- D-Ribose 5-phosphate <=> 5-Phospho-alpha-D-ribose 1-diphosphate. ATP + D-Ribose 5-phosphate <=> AMP + 5-Phospho-alpha-D-ribose 1-diphosphate (R01049, EC 2.7.6.1). Catalysed by ribose-phosphate pyrophosphokinase: prsA (BN44_11132).
- Pyruvate => Acetyl-CoA. Pyruvate + CoA + NAD+ <=> Acetyl-CoA + CO2 + NADH + H+ (R00209, EC 1.2.1.104). Catalysed by pyruvate dehydrogenase E1 component: aceE (BN44_50184); dihydrolipoyl dehydrogenase: lpd; pyruvate dehydrogenase E2 component (dihydrolipoyllysine-residue acetyltransferase): dlaT (BN44_50153).
- (S)-3-Hydroxybutanoyl-CoA <=> Acetoacetyl-CoA. (S)-3-Hydroxybutanoyl-CoA + NADP+ <=> Acetoacetyl-CoA + NADPH + H+ (R01976, EC 1.1.1.157). Catalysed by 3-hydroxybutyryl-CoA dehydrogenase: fadB (BN44_10518), fadB (BN44_20286).
- 2-Oxoglutarate => Succinyl-CoA. 2-Oxoglutarate + CoA + NAD+ <=> Succinyl-CoA + CO2 + NADH + H+ (R08549, EC 1.2.1.105). Catalysed by dihydrolipoyl dehydrogenase: lpd; multifunctional 2-oxoglutarate metabolism enzyme: kgd.
- alpha-D-Glucose 6-phosphate <=> beta-D-Fructose 6-phosphate (R02740, EC 5.3.1.9). Catalysed by glucose-6-phosphate isomerase: pgi.
- L-Serine => Ammonia + Pyruvate. L-Serine <=> Pyruvate + Ammonia (R00220, EC 4.3.1.17, 4.3.1.19). Catalysed by L-serine dehydratase: sdaA (BN44_10086); threonine dehydratase: ilvA (BN44_20124).
- Formaldehyde => Formate. S-(Hydroxymethyl)glutathione + NAD+ <=> S-Formylglutathione + NADH + H+ (R06983, EC 1.1.1.284). Catalysed by S-(hydroxymethyl)glutathione dehydrogenase / alcohol dehydrogenase: adhB (BN44_10831).

Modules complete in this genome
- Serine biosynthesis, glycerate-3P => serine (M00020)
- Cysteine biosynthesis, serine => cysteine (M00021)
- Citrate cycle, first carbon oxidation, oxaloacetate => 2-oxoglutarate (M00010)
- Citrate cycle, second carbon oxidation, 2-oxoglutarate => oxaloacetate (M00011)
- Glyoxylate cycle (M00012)
- Glycolysis, core module involving three-carbon compounds (M00002)
- Pentose phosphate pathway (Pentose phosphate cycle) (M00004)
- PRPP biosynthesis, ribose-5P => PRPP (M00005)
- Pentose phosphate pathway, oxidative phase, glucose-6P => ribulose-5P (M00006)
- Glycolysis (Embden-Meyerhof pathway), glucose => pyruvate (M00001)
- Pentose phosphate pathway, non-oxidative phase, fructose-6P => ribose-5P (M00007)
- Citrate cycle (TCA cycle, Krebs cycle) (M00009)
- Propanoyl-CoA metabolism, propanoyl-CoA => succinyl-CoA (M00741)
- Glycine cleavage system (M00621)
- Phosphate acetyltransferase-acetate kinase pathway, acetyl-CoA => acetate (M00579)
- Pyruvate oxidation, pyruvate => acetyl-CoA (M00307)
- Methylcitrate cycle (M00982)
